Organism: Rattus norvegicus
Category: Metabolite Pathway / Metabolic
Propagated by homology from PW016593

## Steps
1. PC(22:2(13Z,16Z)/24:1(15Z)) + L-Serine => Choline + PS(22:2(13Z,16Z)/24:1(15Z)); catalysed by Phosphatidylserine synthase 1 (Ptdss1); EC 2.7.8.-
2. Transport: PS(22:2(13Z,16Z)/24:1(15Z)) [Endoplasmic Reticulum Membrane] => PS(22:2(13Z,16Z)/24:1(15Z)) [Mitochondrial Inner Membrane]
3. PS(22:2(13Z,16Z)/24:1(15Z)) => PE(22:2(13Z,16Z)/24:1(15Z)) + Carbon dioxide; catalysed by Phosphatidylserine decarboxylase proenzyme, mitochondrial (Pisd)
4. Transport: PE(22:2(13Z,16Z)/24:1(15Z)) [Endoplasmic Reticulum Membrane] => PE(22:2(13Z,16Z)/24:1(15Z)) [Mitochondrial Inner Membrane]
5. Ethanolamine + Adenosine triphosphate => Adenosine diphosphate + Hydrogen Ion + O-Phosphoethanolamine; catalysed by Choline/ethanolamine kinase (Chka); EC 2.7.1.82
6. Cytidine triphosphate + O-Phosphoethanolamine => CDP-Ethanolamine + Pyrophosphate; catalysed by Ethanolamine-phosphate cytidylyltransferase (Pcyt2); EC 2.7.7.14
7. CDP-Ethanolamine + DG(22:2(13Z,16Z)/24:1(15Z)/0:0) => Cytidine monophosphate + PE(22:2(13Z,16Z)/24:1(15Z)); catalysed by Cholinephosphotransferase 1 (Chpt1)

## Linked pathways
Phosphatidylcholine Biosynthesis via PC(22:2(13Z,16Z)/24:1(15Z))

## Proteins
Phosphatidylserine decarboxylase proenzyme, mitochondrial (Pisd, D3ZAW2); Phosphatidylserine synthase 1 (Ptdss1, Q5PQL5); Ethanolamine-phosphate cytidylyltransferase (Pcyt2, O88637); Choline kinase alpha (Chka, Q01134); Cholinephosphotransferase 1 (Chpt1, Q66H21)

## Metabolites
Adenosine diphosphate; Adenosine triphosphate; CDP-Ethanolamine; Carbon dioxide; Choline; Cytidine monophosphate; Cytidine triphosphate; DG(22:2(13Z,16Z)/24:1(15Z)/0:0); Ethanolamine; Hydrogen Ion; L-Serine; O-Phosphoethanolamine; PC(22:2(13Z,16Z)/24:1(15Z)); PE(22:2(13Z,16Z)/24:1(15Z)); PS(22:2(13Z,16Z)/24:1(15Z)); Pyrophosphate

## Summary
Phosphatidylethanolamines (PE) are a class of phospholipids that incorporate a phosphoric acid headgroup into a diacylglycerol backbone. They are the second most abundant phospholipid in eukaryotic cell membranes, and contrary to phosphatidylcholine, it is concentrated with phosphatidylserine in the cell membrane's inner leaflet. In the visualization, all enzymes that are dark green in colour are membrane-localized. The first pathway synthesizes phosphatidylethanolamine from ethanolamine via the Kennedy pathway. First, the cytosol-localized enzyme choline/ethanolamine kinase catalyzes the conversion of choline into phosphocholine. Second, choline-phosphate cytidylyltransferase, localized to the endoplasmic reticulum membrane, catalyzes the conversion of phosphocholine to CDP-choline. Last, choline/ethanolaminephosphotransferase catalyzes phosphatidylcholine biosynthesis from CDP-choline. It requires either magnesium or manganese ions as cofactors. Phosphatidylethanolamine is also synthesized from phosphatidylserine at the mitochondrial inner membrane by phosphatidylserine decarboxylase. Phosphatidylserine, itself, is synthesized using a base-exchange reaction with phosphatidylcholine. This reaction is catalyzed by phosphatidylserine synthase which is located in the endoplasmic reticulum membrane.

## References
PMID 15057822, PMID 15632090, PMID 22673903, PMID 15489334, PMID 6862014, PMID 2618245

Pathway: Phosphatidylethanolamine Biosynthesis PE(22:2(13Z,16Z)/24:1(15Z)) (SMP0087893, PW088912)